Path2Models BMID000000141773: Alanine, aspartate and glutamate metabolism
Organism: Leifsonia xyli subsp. xyli (strain CTCB07)
26 reactions and 21 genes.
The model assigns no subsystems; reactions are grouped by the KEGG pathway of their KEGG reaction, so a group may be only a fragment of its pathway. Arrows are two-way because the pipeline did not curate directions.

1. 5-phosphoribosylamine:diphosphate phospho-alpha-D-ribosyltransferase (glutamate-amidating) (MNXR55597_i), EC 2.4.2.14
   H2O + L-glutamine zwitterion + 5-phosphoribosyl diphosphate <-> diphosphate(3-) + 5-phosphonato-D-ribosylaminium(1-) + L-glutamate  (intracellular)
   Genes: Lxx22760

2. hydrogen-carbonate:L-glutamine amido-ligase (ADP-forming, carbamate-phosphorylating) (MNXR33037_i), EC 6.3.5.5
   H2O + 2 ATP + L-glutamine zwitterion + bicarbonate <-> 2 H(+) + carbamoyl phosphate(2-) + 2 ADP + L-glutamate + phosphate  (intracellular)
   Genes: Lxx11090 or Lxx11100

3. carbamoyl-phosphate:L-aspartate carbamoyltransferase (MNXR856_i), EC 2.1.3.2
   H(+) + N-carbamoyl-L-aspartate(2-) + phosphate <-> carbamoyl phosphate(2-) + L-aspartate(1-)  (intracellular)
   Genes: Lxx11060

4. IMP:L-aspartate ligase (GDP-forming) (MNXR54990_i), EC 6.3.4.4
   H(+) + IMP(2-) + L-aspartate(1-) + GTP <-> 2 H(+) + GDP(2-) + N(6)-(1,2-dicarboxylatoethyl)-AMP(4-) + phosphate  (intracellular)
   Genes: Lxx23290

5. N6-(1,2-dicarboxyethyl)AMP AMP-lyase (fumarate-forming) (MNXR514_i), EC 4.3.2.2
   AMP + fumarate(2-) <-> N(6)-(1,2-dicarboxylatoethyl)-AMP(4-)  (intracellular)
   Genes: Lxx25100

6. L-aspartate:L-glutamine amido-ligase (AMP-forming) (MNXR33036_i), EC 6.3.5.4
   H2O + ATP + L-glutamine zwitterion + L-aspartate(1-) <-> H(+) + diphosphate(3-) + AMP + L-asparagine zwitterion + L-glutamate  (intracellular)
   Genes: Lxx21710 or Lxx11320 or Lxx11330

7. L-aspartate:ammonia ligase (AMP-forming) (MNXR844_i), EC 6.3.1.1, 6.3.5.4
   H(+) + diphosphate(3-) + AMP + L-asparagine zwitterion <-> NH4(+) + ATP + L-aspartate(1-)  (intracellular)
   Genes: Lxx21710

8. L-Citrulline:L-aspartate ligase (AMP-forming) (MNXR783_i), EC 6.3.4.5
   H(+) + diphosphate(3-) + AMP + (N(omega)-L-arginino)succinate(1-) <-> L-citrulline zwitterion + ATP + L-aspartate(1-)  (intracellular)
   Genes: Lxx21970

9. L-Aspartate ammonia-lyase (MNXR869_i), EC 3.5.1.38, 4.3.1.1
   NH4(+) + fumarate(2-) <-> L-aspartate(1-)  (intracellular)
   Genes: Lxx08930

10. L-Asparagine amidohydrolase (MNXR842_i), EC 3.5.1.1, 3.5.1.38, 3.5.5.4
   NH4(+) + L-aspartate(1-) <-> L-asparagine zwitterion + H2O  (intracellular)
   Genes: Lxx21710

11. L-alanine:oxaloacetate aminotransferase (MNXR14595_i), EC 2.6.1.12
   pyruvate + L-aspartate(1-) <-> L-alanine zwitterion + oxaloacetate  (intracellular)
   Genes: Lxx12100

12. L-Alanine:NAD+ oxidoreductase (deaminating) (MNXR621_i), EC 1.4.1.1
   H2O + L-alanine zwitterion + NAD(+) <-> H(+) + NADH(2-) + NH4(+) + pyruvate  (intracellular)
   Genes: Lxx12100

13. L-glutamate:NAD+ oxidoreductase (transaminating) (MNXR31608_i), EC 1.4.1.14
   H(+) + NADH(2-) + 2-oxoglutarate + L-glutamine zwitterion <-> NAD(+) + 2 L-glutamate  (intracellular)
   Genes: Lxx11320 or Lxx11330 or Lxx11950 or Lxx21710

14. L-Glutamate:NADP+ oxidoreductase (transaminating) (MNXR31609_i), EC 1.4.1.13
   H(+) + 2-oxoglutarate + L-glutamine zwitterion + NADPH <-> NADP(+) + 2 L-glutamate  (intracellular)
   Genes: Lxx11320 or Lxx11330 or Lxx11950 or Lxx21710

15. L-Glutamate:NADP+ oxidoreductase (deaminating) (MNXR33333_i), EC 1.4.1.13, 1.4.1.2, 1.4.1.3, 1.4.1.4
   H2O + NADP(+) + L-glutamate <-> H(+) + NH4(+) + 2-oxoglutarate + NADPH  (intracellular)
   Genes: Lxx11950 or Lxx11320 or Lxx11330

16. 4-aminobutanoate:2-oxoglutarate aminotransferase (MNXR30569_i), EC 2.6.1.19
   4-oxobutanoate + L-glutamate <-> 4-aminobutanoate + 2-oxoglutarate  (intracellular)
   Genes: Lxx12130 or Lxx12170

17. 4-aminobutyrate transaminase (pyruvate dependent) (MNXR22781_i), EC 2.6.1.-, 2.6.1.96
   4-oxobutanoate + L-alanine zwitterion <-> 4-aminobutanoate + pyruvate  (intracellular)
   Genes: Lxx12130 or Lxx12170

18. L-Alanine:2-oxoglutarate aminotransferase (MNXR32635_i), EC 2.6.1.2
   pyruvate + L-glutamate <-> 2-oxoglutarate + L-alanine zwitterion  (intracellular)
   Genes: Lxx12100

19. L-glutamate:NAD+ oxidoreductase (deaminating) (MNXR32818_i), EC 1.4.1.2, 1.4.1.3, 1.4.1.4
   H2O + NAD(+) + L-glutamate <-> H(+) + NADH(2-) + NH4(+) + 2-oxoglutarate  (intracellular)
   Genes: Lxx11950 or Lxx11320 or Lxx11330

20. (S)-1-pyrroline-5-carboxylate:NAD+ oxidoreductase (MNXR32068_i), EC 1.5.1.-, 1.5.1.12
   2 H2O + (S)-1-pyrroline-5-carboxylate + NAD(+) <-> H(+) + NADH(2-) + L-glutamate  (intracellular)
   Genes: Lxx02530

21. L-Glutamate:ammonia ligase (ADP-forming) (MNXR32767_i), EC 6.3.1.2
   H(+) + L-glutamine zwitterion + ADP + phosphate <-> NH4(+) + ATP + L-glutamate  (intracellular)
   Genes: Lxx10010 or Lxx10080

22. (S)-1-pyrroline-5-carboxylate:NADP+ oxidoreductase (MNXR32829_i), EC 1.5.1.12
   2 H2O + (S)-1-pyrroline-5-carboxylate + NADP(+) <-> H(+) + NADPH + L-glutamate  (intracellular)
   Genes: Lxx02530

23. L-glutamine:D-fructose-6-phosphate isomerase (deaminating) (MNXR37162_i), EC 2.6.1.16
   L-glutamine zwitterion + beta-D-fructofuranose 6-phosphate(2-) <-> 2-ammonio-2-deoxy-D-glucopyranose 6-phosphate(1-) + L-glutamate  (intracellular)
   Genes: Lxx19980 or Lxx19480

24. L-Glutamine amidohydrolase (MNXR32746_i), EC 1.4.1.13, 1.4.7.1, 3.5.1.2, 3.5.1.38, 4.3.3.6, 6.3.5.4, 6.3.5.5
   H2O + L-glutamine zwitterion <-> NH4(+) + L-glutamate  (intracellular)
   Genes: Lxx10010 or Lxx10080

25. L-Alanine:glyoxylate aminotransferase (MNXR574_i), EC 2.6.1.44
   pyruvate + glycine <-> L-alanine zwitterion + glyoxylate  (intracellular)
   Genes: Lxx12100

26. 2-(Nomega-L-arginino)succinate arginine-lyase (fumarate-forming) (MNXR782_i), EC 4.3.2.1
   L-argininium(1+) + fumarate(2-) <-> (N(omega)-L-arginino)succinate(1-)  (intracellular)
   Genes: Lxx06080

Genes: Lxx22760, Lxx25100, Lxx23290, Lxx11090, Lxx11100, Lxx11060, Lxx21710, Lxx11320, Lxx11330, Lxx21970, Lxx08930, Lxx06080, Lxx12100, Lxx11950, Lxx12130, Lxx12170, Lxx10010, Lxx10080, Lxx02530, Lxx19980, Lxx19480